Homo sapiens (matthiaskoenig/cy3sbml): Glutamate metabolism
Organism: Homo sapiens
7 reactions and 9 genes.
The model file names no subsystems; reactions are grouped by the subsystem or pathway that their identifiers have in BiGG, VMH, KEGG or MetaCyc, so a group may be only a fragment of its pathway.

1. R glutathione - oxidoreductase, EC 1.8.1.7
   NADPH + H+ + Oxidized glutathione -> NADP+ + 2 Reduced glutathione  (mitochondria)
   Genes: GSR

2. Glutaminase (mitochondrial), EC 1.4.1.13, 1.4.7.1, 3.5.1.2
   L-Glutamine + H2O -> Ammonium + L-Glutamate  (mitochondria)
   Genes: GLS or GLS2

3. 4-aminobutyrate transaminase, reversible (mitochondrial), EC 2.6.1.19
   2-Oxoglutarate + 4-Aminobutanoate <-> L-Glutamate + Succinic semialdehyde  (mitochondria)
   Genes: ABAT

4. Succinate-semialdehyde:NAD+ oxidoreductase, mitochondria, EC 1.2.1.16, 1.2.1.24
   NAD+ + H2O + Succinic semialdehyde -> Succinate + NADH + 2 H+  (mitochondria)
   Genes: ALDH5A1

5. Glutamate Decarboxylase, EC 4.1.1.15
   L-Glutamate + H+ -> CO2 + 4-Aminobutanoate  (cytosol)
   Genes: GAD1 or GAD2

6. glutamine synthetase, EC 6.3.1.2
   L-Glutamate + ATP + Ammonium -> Phosphate + H+ + ADP + L-Glutamine  (cytosol)
   Genes: GLUL

7. Carbamoyl-phosphate synthase (ammonia) (mitochondria, EC 6.3.4.16, 6.3.5.5
   Bicarbonate + 2 ATP + Ammonium -> 2 ADP + 2 H+ + Carbamoyl phosphate + Phosphate  (mitochondria)
   Genes: CPS1

Genes: ALDH5A1, GSR, GLS, GLS2, GAD1, GAD2, GLUL, CPS1, ABAT